AGORA2 Escherichia coli KTE132: Glycerophospholipid metabolism (part 1 of 2)
Organism: Escherichia coli KTE132
204 reactions and 71 genes.

- 2-Acyl-1-(1-Alkenyl)-Sn-Glycero-3-Phosphate + H2O <-> 1-Alkenyl-2-acylglycerol + 2 H+ + phosphate in the cytosol. 2-Acyl-1-(1-alkenyl)-sn-glycero-3-phosphate hydrolase, encoded by WP_001336489.1.
- 1-Alkenyl-2-acylglycerol + CDPcholine <-> Choline plasmalogen + CMP + H+ in the cytosol. CDPcholine:1-alkenyl-2-acylglycerol cholinephosphotransferase, encoded by WP_001297350.1.
- 1-alkyl-sn-glycerol 3-phosphate(1-) + Acetyl-CoA + H+ <-> 2-Acetyl-1-alkyl-sn-glycero-3-phosphate + CoA in the cytosol. Acetyl-CoA:1-alkyl-sn-glycero-3-phosphate 2-O-acetyltransferase, encoded by WP_000989419.1 or A1YI_RS12295.
- 14-methyl-hexa-decanoyl-ACP + CoA <-> acyl carrier protein + fa12coa,Anteiso-C17:0 CoA Anteisoheptadecanoyl-CoA in the cytosol. 14-methyl-hexa-decanoyl-ACP[acyl-carrier-protein] transferase (EC 2.3.1.180), encoded by A1YI_RS16015.
- 2-methylbutanoyl-CoA(4-) + acyl carrier protein <-> 2-methylbutanoyl-ACP,2-methylbutyryl-ACP + CoA in the cytosol. 2-methylbutanoyl-CoA[acyl-carrier-protein] transferase (EC 2.3.1.180), encoded by A1YI_RS16015.
- 12-methyl-tetra-decanoyl-ACP + CoA <-> acyl carrier protein + fa4coa,Anteiso-C15:0 CoA Anteisopentadecanoyl-CoA in the cytosol. 12-methyl-tetra-decanoyl-ACP[acyl-carrier-protein] transferase (EC 2.3.1.180), encoded by A1YI_RS16015.
- acyl carrier protein + isobutyryl-CoA(4-) <-> 2-methylpropionyl-ACP,isobutyryl-ACP + CoA in the cytosol. 2-methylpropionyl-CoA[acyl-carrier-protein] transferase (EC 2.3.1.180), encoded by A1YI_RS16015.
- 14-methyl-pentadecanoyl-ACP + CoA <-> acyl carrier protein + fa6coa,Iso-C16:0 CoA Isohexadecanoyl-CoA in the cytosol. 14-methyl-pentadecanoyl-ACP[acyl-carrier-protein] transferase (EC 2.3.1.180), encoded by A1YI_RS16015.
- 15-methyl-hexa-decanoyl-ACP + CoA <-> acyl carrier protein + fa11coa, Iso-C17:0 CoA Isoheptadecanoyl-CoA in the cytosol. 15-methyl-hexa-decanoyl-ACP[acyl-carrier-protein] transferase (EC 2.3.1.180), encoded by A1YI_RS16015.
- 13-methyl-tetra-decanoyl-ACP + CoA <-> acyl carrier protein + fa3coa,Iso-C15:0 CoA Isopentadecanoyl-CoA in the cytosol. 13-methyl-tetra-decanoyl-ACP[acyl-carrier-protein] transferase (EC 2.3.1.180), encoded by A1YI_RS16015.
- 12-methyl-tridecanoyl-ACP + CoA <-> acyl carrier protein + fa1coa,Iso-C14:0 CoA Isotetradecanoyl-CoA in the cytosol. 12-methyl-tridecanoyl-ACP[acyl-carrier-protein] transferase (EC 2.3.1.180), encoded by A1YI_RS16015.
- acyl carrier protein + Isovaleryl-CoA <-> 3-methylbutanoyl-ACP,isovaleryl-ACP + CoA in the cytosol. 3-methylbutanoyl-CoA[acyl-carrier-protein] transferase (EC 2.3.1.180), encoded by A1YI_RS16015.
- CoA + Palmitoyl-ACP (n-C16:0ACP) <-> acyl carrier protein + Palmitoyl-CoA (n-C16:0CoA) in the cytosol. hexadecanoyl-ACP[acyl-carrier-protein] transferase (EC 2.3.1.180), encoded by A1YI_RS16015.
- CoA + Octadecanoyl-ACP (n-C18:0ACP) <-> acyl carrier protein + Stearoyl-CoA (n-C18:0CoA) in the cytosol. stearyl-ACP[acyl-carrier-protein] transferase (EC 2.3.1.180), encoded by A1YI_RS16015.
- CoA + Myristoyl-ACP (n-C14:0ACP) <-> acyl carrier protein + Tetradecanoyl-CoA (n-C14:0CoA) in the cytosol. tetradecanoyl-ACP[acyl-carrier-protein] transferase (EC 2.3.1.180), encoded by A1YI_RS16015.
- 1-tetradecanoyl-sn-glycerol 3-phosphate + Tetradecanoyl-CoA (n-C14:0CoA) -> CoA + 1,2-ditetradecanoyl-sn-glycerol 3-phosphate in the cytosol. myristoyl-1-acylglycerol-3-phosphate O-acyltransferase (EC 2.3.1.51), encoded by A1YI_RS04870 or WP_000965712.1.
- CTP + H+ + 1,2-ditetradecanoyl-sn-glycerol 3-phosphate -> CDP-1,2-ditetradecanoylglycerol + Diphosphate in the cytosol. CDP-diacylglycerol synthetase (n-C14:0) (EC 2.7.7.41), encoded by WP_000922446.1 or A1YI_RS20750 or A1YI_RS13825.
- CDP-1,2-ditetradecanoylglycerol + H2O -> CMP + 2 H+ + 1,2-ditetradecanoyl-sn-glycerol 3-phosphate in the cytosol. CDP-Diacylglycerol pyrophostatase (n-C14:0) (EC 3.6.1.26), encoded by WP_001326656.1 or A1YI_RS00290.
- CDP-1,2-ditetradecanoylglycerol + Glycerol 3-phosphate -> CMP + H+ + Phosphatidylglycerophosphate (ditetradecanoyl, n-C14:0) in the cytosol. Phosphatidylglycerol synthase (n-C14:0) (EC 2.7.8.5), encoded by A1YI_RS11145 or A1YI_RS13830 or WP_001160187.1.
- H2O + Phosphatidylglycerophosphate (ditetradecanoyl, n-C14:0) -> Phosphatidylglycerol (ditetradecanoyl, n-C14:0) + phosphate in the cytosol. phosphatidylglycerol phosphate phosphatase (n-C14:0) (EC 3.1.3.27), encoded by (A1YI_RS19550 or WP_000154044.1) or (WP_001256538.1 or A1YI_RS14480).
- 2 Phosphatidylglycerol (ditetradecanoyl, n-C14:0) <-> cardiolipin (tetratetradecanoyl, n-C14:0) + Glycerol in the cytosol. myristoyl-cardiolipin synthase (EC 2.7.8.-), encoded by A1YI_RS17515 or A1YI_RS15370.
- 2 Phosphatidylglycerol (dihexadecanoyl, n-C16:0) <-> cardiolipin (tetrahexadecanoyl, n-C16:0) + Glycerol in the cytosol. palmitoyl-cardiolipin synthase (EC 2.7.8.-), encoded by A1YI_RS15370 or A1YI_RS17515.
- 2 Phosphatidylglycerol (dioctadecanoyl, n-C18:0) <-> cardiolipin (tetraoctadecanoyl, n-C18:0) + Glycerol in the cytosol. stearoyl-cardiolipin synthase (EC 2.7.8.-), encoded by A1YI_RS15370 or A1YI_RS17515.
- 2 Phosphatidylglycerol (12-methyl-tetradecanoyl, anteiso-C15) <-> cardiolipin (12-methyl-tetradecanoyl, anteiso-C15) + Glycerol in the cytosol. anteisopentadecanoyl-cardiolipin synthase (EC 2.7.8.-), encoded by A1YI_RS15370 or A1YI_RS17515.
- 2 Phosphatidylglycerol (14-methyl-hexadecanoyl, anteiso-C17) <-> cardiolipin (14-methyl-hexadecanoyl, anteiso-C17) + Glycerol in the cytosol. anteisoheptadecanoyl-cardiolipin synthase (EC 2.7.8.-), encoded by A1YI_RS17515 or A1YI_RS15370.
- 2 Phosphatidylglycerol (12-methyltridecanoyl, iso-C14) <-> cardiolipin (12-methyl-tridecanoyl, iso-C14) + Glycerol in the cytosol. isotetradecanoyl-cardiolipin synthase (EC 2.7.8.-), encoded by A1YI_RS17515 or A1YI_RS15370.
- 2 Phosphatidylglycerol (13-methyltetradecanoyl, iso-C15) <-> cardiolipin (13-methyl-tetradecanoyl, iso-C15) + Glycerol in the cytosol. isopentadecanoyl-cardiolipin synthase (EC 2.7.8.-), encoded by A1YI_RS17515 or A1YI_RS15370.
- 2 Phosphatidylglycerol (14-methylpentadecanoyl, iso-C16) <-> cardiolipin (14-methyl-pentadecanoyl, iso-C16) + Glycerol in the cytosol. isohexadecanoyl-cardiolipin synthase (EC 2.7.8.-), encoded by A1YI_RS17515 or A1YI_RS15370.
- 2 Phosphatidylglycerol (15-methyl-hexadecanoyl, iso-C17) <-> cardiolipin (15-methyl-hexadecanoyl, iso-C17) + Glycerol in the cytosol. isoheptadecanoyl-cardiolipin synthase (EC 2.7.8.-), encoded by A1YI_RS15370 or A1YI_RS17515.
- Glycerol + NAD+ -> glycerone + H+ + NADH in the cytosol. Glycerol dehydrogenase (EC 1.1.1.6), encoded by (A1YI_RS00155 or WP_000374004.1 or A1YI_RS18775) or (A1YI_RS00155 or WP_000374004.1 or A1YI_RS18775).
- ATP + Glycerol -> ADP + Glycerol 3-phosphate + H+ in the cytosol. Glycerol Kinase (EC 2.7.1.30), encoded by WP_000136788.1 or A1YI_RS00250.
- Dodecanoyl-ACP (n-C12:0ACP) + Glycerol 3-phosphate -> 1-acyl-sn-glycerol 3-phosphate(2-) + acyl carrier protein in the cytosol. glycerol-3-phosphate acyltransferase (C12:0) (EC 2.3.1.15), encoded by (WP_001272796.1 or A1YI_RS23635) or (A1YI_RS16025 and A1YI_RS04655).
- 1-acyl-sn-glycerol 3-phosphate(2-) + Dodecanoyl-ACP (n-C12:0ACP) -> acyl carrier protein + 1,2-didodecanoyl-sn-glycerol 3-phosphate in the cytosol. 1-tetradecanoyl-sn-glycerol 3-phosphate O-acyltransferase (n-C12:0) (EC 2.3.1.51), encoded by WP_000965712.1 or A1YI_RS04870.
- CTP + H+ + 1,2-didodecanoyl-sn-glycerol 3-phosphate -> CDP-1,2-didodecanoylglycerol + Diphosphate in the cytosol. CDP-diacylglycerol synthetase (n-C12:0) (EC 2.7.7.41), encoded by A1YI_RS13825 or WP_000922446.1 or A1YI_RS20750.
- CDP-1,2-didodecanoylglycerol + H2O -> CMP + 2 H+ + 1,2-didodecanoyl-sn-glycerol 3-phosphate in the cytosol. CDP-Diacylglycerol pyrophostatase (n-C12:0) (EC 3.6.1.26), encoded by A1YI_RS00290 or WP_001326656.1.
- CDP-1,2-didodecanoylglycerol + Glycerol 3-phosphate -> CMP + H+ + Phosphatidylglycerophosphate (didodecanoyl, n-C12:0) in the cytosol. Phosphatidylglycerol synthase (n-C12:0) (EC 2.7.8.5), encoded by A1YI_RS11145 or A1YI_RS13830 or WP_001160187.1.
- H2O + Phosphatidylglycerophosphate (didodecanoyl, n-C12:0) -> Phosphatidylglycerol (didodecanoyl, n-C12:0) + phosphate in the cytosol. phosphatidylglycerol phosphate phosphatase (n-C14:0) (EC 3.1.3.27), encoded by (A1YI_RS19550 or WP_000154044.1) or (A1YI_RS14480 or WP_001256538.1).
- CDP-1,2-didodecanoylglycerol + L-serine -> CMP + H+ + phosphatidylserine (didodecanoyl, n-C12:0) in the cytosol. Phosphatidylserine syntase (n-C12:0) (EC 2.7.8.8), encoded by A1YI_RS07275.
- H+ + phosphatidylserine (didodecanoyl, n-C12:0) -> CO2 + phosphatidylethanolamine (didodecanoyl, n-C12:0) in the cytosol. Phosphatidylserine decarboxylase (n-C12:0) (EC 4.1.1.65), encoded by A1YI_RS22760.
- 1-acyl-sn-glycerol 3-phosphate(2-) + H2O -> laurate + Glycerol 3-phosphate + H+ in the cytosol. Lysophospholipase L1 (2-acylglycerophosphotidate, n-C12:0) (EC 3.1.1.5), encoded by WP_000487654.1 or A1YI_RS00745.
- Glycerol 3-phosphate + Myristoyl-ACP (n-C14:0ACP) -> 1-tetradecanoyl-sn-glycerol 3-phosphate + acyl carrier protein in the cytosol. glycerol-3-phosphate acyltransferase (C14:0) (EC 2.3.1.15), encoded by (A1YI_RS23635 or WP_001272796.1) or (A1YI_RS04655 and A1YI_RS16025).
- 1-tetradecanoyl-sn-glycerol 3-phosphate + Myristoyl-ACP (n-C14:0ACP) -> acyl carrier protein + 1,2-ditetradecanoyl-sn-glycerol 3-phosphate in the cytosol. 1-tetradecanoyl-sn-glycerol 3-phosphate O-acyltransferase (n-C14:0) (EC 2.3.1.51), encoded by A1YI_RS04870 or WP_000965712.1.
- 1-tetradecanoyl-sn-glycerol 3-phosphate + H2O -> Glycerol 3-phosphate + H+ + tetradecanoate (n-C14:0) in the cytosol. Lysophospholipase L1 (2-acylglycerophosphotidate, n-C14:0) (EC 3.1.1.5), encoded by A1YI_RS00745 or WP_000487654.1.
- Glycerol 3-phosphate + cis-tetradec-7-enoyl-[acyl-carrier protein] (n-C14:1) -> 1-tetradec-7-enoyl-sn-glycerol 3-phosphate + acyl carrier protein in the cytosol. glycerol-3-phosphate acyltransferase (C14:1) (EC 2.3.1.15), encoded by (WP_001272796.1 or A1YI_RS23635) or (A1YI_RS04655 and A1YI_RS16025).
- 1-tetradec-7-enoyl-sn-glycerol 3-phosphate + cis-tetradec-7-enoyl-[acyl-carrier protein] (n-C14:1) -> acyl carrier protein + 1,2-ditetradec-7-enoyl-sn-glycerol 3-phosphate in the cytosol. 1-tetradec-7-enoyl-sn-glycerol 3-phosphate O-acyltransferase (n-C14:1) (EC 2.3.1.51), encoded by A1YI_RS04870 or WP_000965712.1.
- CTP + H+ + 1,2-ditetradec-7-enoyl-sn-glycerol 3-phosphate -> CDP-1,2-ditetradec-7-enoylglycerol + Diphosphate in the cytosol. CDP-diacylglycerol synthetase (n-C14:1) (EC 2.7.7.41), encoded by A1YI_RS20750 or WP_000922446.1 or A1YI_RS13825.
- CDP-1,2-ditetradec-7-enoylglycerol + H2O -> CMP + 2 H+ + 1,2-ditetradec-7-enoyl-sn-glycerol 3-phosphate in the cytosol. CDP-Diacylglycerol pyrophostatase (n-C14:1) (EC 3.6.1.26), encoded by WP_001326656.1 or A1YI_RS00290.
- CDP-1,2-ditetradec-7-enoylglycerol + Glycerol 3-phosphate -> CMP + H+ + Phosphatidylglycerophosphate (ditetradec-7-enoyl, n-C14:1) in the cytosol. Phosphatidylglycerol synthase (n-C14:1) (EC 2.7.8.5), encoded by WP_001160187.1 or A1YI_RS13830 or A1YI_RS11145.
- H2O + Phosphatidylglycerophosphate (ditetradec-7-enoyl, n-C14:1) -> Phosphatidylglycerol (ditetradec-7-enoyl, n-C14:1) + phosphate in the cytosol. phosphatidylglycerol phosphate phosphatase (n-C14:1) (EC 3.1.3.27), encoded by (A1YI_RS19550 or WP_000154044.1) or (A1YI_RS14480 or WP_001256538.1).
- CDP-1,2-ditetradec-7-enoylglycerol + L-serine -> CMP + H+ + phosphatidylserine (ditetradec-7-enoyl, n-C14:1) in the cytosol. Phosphatidylserine syntase (n-C14:1) (EC 2.7.8.8), encoded by A1YI_RS07275.
- H+ + phosphatidylserine (ditetradec-7-enoyl, n-C14:1) -> CO2 + phosphatidylethanolamine (ditetradec-7-enoyl, n-C14:1) in the cytosol. Phosphatidylserine decarboxylase (n-C14:1) (EC 4.1.1.65), encoded by A1YI_RS22760.
- 1-tetradec-7-enoyl-sn-glycerol 3-phosphate + H2O -> Glycerol 3-phosphate + H+ + tetradecenoate (n-C14:1) in the cytosol. Lysophospholipase L1 (2-acylglycerophosphotidate, n-C14:1) (EC 3.1.1.5), encoded by WP_000487654.1 or A1YI_RS00745.
- Glycerol 3-phosphate + Palmitoyl-ACP (n-C16:0ACP) -> 1-hexadecanoyl-sn-glycerol 3-phosphate + acyl carrier protein in the cytosol. glycerol-3-phosphate acyltransferase (C16:0) (EC 2.3.1.15), encoded by (A1YI_RS23635 or WP_001272796.1) or (A1YI_RS16025 and A1YI_RS04655).
- 1-hexadecanoyl-sn-glycerol 3-phosphate + Palmitoyl-CoA (n-C16:0CoA) -> CoA + 1,2-dihexadecanoyl-sn-glycerol 3-phosphate in the cytosol. palmitoyl-1-acylglycerol-3-phosphate O-acyltransferase (EC 2.3.1.51), encoded by WP_000965712.1 or A1YI_RS04870.
- CTP + H+ + 1,2-dihexadecanoyl-sn-glycerol 3-phosphate -> CDP-1,2-dihexadecanoylglycerol + Diphosphate in the cytosol. CDP-diacylglycerol synthetase (n-C16:0) (EC 2.7.7.41), encoded by WP_000922446.1 or A1YI_RS20750 or A1YI_RS13825.
- CDP-1,2-dihexadecanoylglycerol + H2O -> CMP + 2 H+ + 1,2-dihexadecanoyl-sn-glycerol 3-phosphate in the cytosol. CDP-Diacylglycerol pyrophostatase (n-C16:0) (EC 3.6.1.26), encoded by A1YI_RS00290 or WP_001326656.1.
- CDP-1,2-dihexadecanoylglycerol + Glycerol 3-phosphate -> CMP + H+ + Phosphatidylglycerophosphate (dihexadecanoyl, n-C16:0) in the cytosol. Phosphatidylglycerol synthase (n-C16:0) (EC 2.7.8.5), encoded by WP_001160187.1 or A1YI_RS13830 or A1YI_RS11145.
- H2O + Phosphatidylglycerophosphate (dihexadecanoyl, n-C16:0) -> Phosphatidylglycerol (dihexadecanoyl, n-C16:0) + phosphate in the cytosol. phosphatidylglycerol phosphate phosphatase (n-C16:0) (EC 3.1.3.27), encoded by (WP_000154044.1 or A1YI_RS19550) or (A1YI_RS14480 or WP_001256538.1).
- CDP-1,2-dihexadecanoylglycerol + L-serine -> CMP + H+ + phosphatidylserine (dihexadecanoyl, n-C16:0) in the cytosol. Phosphatidylserine syntase (n-C16:0) (EC 2.7.8.8), encoded by A1YI_RS07275.
- H+ + phosphatidylserine (dihexadecanoyl, n-C16:0) -> CO2 + phosphatidylethanolamine (dihexadecanoyl, n-C16:0) in the cytosol. Phosphatidylserine decarboxylase (n-C16:0) (EC 4.1.1.65), encoded by A1YI_RS22760.
- 1-hexadecanoyl-sn-glycerol 3-phosphate + Palmitoyl-ACP (n-C16:0ACP) -> acyl carrier protein + 1,2-dihexadecanoyl-sn-glycerol 3-phosphate in the cytosol. 1-hexadecanoyl-sn-glycerol 3-phosphate O-acyltransferase (n-C16:0) (EC 2.3.1.51), encoded by A1YI_RS04870 or WP_000965712.1.
- 1-hexadecanoyl-sn-glycerol 3-phosphate + H2O -> Glycerol 3-phosphate + H+ + Hexadecanoate (n-C16:0) in the cytosol. Lysophospholipase L1 (2-acylglycerophosphotidate, n-C16:0) (EC 3.1.1.5), encoded by WP_000487654.1 or A1YI_RS00745.
- Glycerol 3-phosphate + cis-hexadec-9-enoyl-[acyl-carrier protein] (n-C16:1) -> 1-hexadec-9-enoyl-sn-glycerol 3-phosphate + acyl carrier protein in the cytosol. glycerol-3-phosphate acyltransferase (C16:1) (EC 2.3.1.15), encoded by (A1YI_RS23635 or WP_001272796.1) or (A1YI_RS04655 and A1YI_RS16025).
- 1-hexadec-9-enoyl-sn-glycerol 3-phosphate + cis-hexadec-9-enoyl-[acyl-carrier protein] (n-C16:1) -> acyl carrier protein + 1,2-dihexadec-9-enoyl-sn-glycerol 3-phosphate in the cytosol. 1-hexadec-7-enoyl-sn-glycerol 3-phosphate O-acyltransferase (n-C16:1) (EC 2.3.1.51), encoded by A1YI_RS04870 or WP_000965712.1.
- CTP + H+ + 1,2-dihexadec-9-enoyl-sn-glycerol 3-phosphate -> CDP-1,2-dihexadec-9-enoylglycerol + Diphosphate in the cytosol. CDP-diacylglycerol synthetase (n-C16:1) (EC 2.7.7.41), encoded by WP_000922446.1 or A1YI_RS20750 or A1YI_RS13825.
- CDP-1,2-dihexadec-9-enoylglycerol + H2O -> CMP + 2 H+ + 1,2-dihexadec-9-enoyl-sn-glycerol 3-phosphate in the cytosol. CDP-Diacylglycerol pyrophostatase (n-C16:1) (EC 3.6.1.26), encoded by WP_001326656.1 or A1YI_RS00290.
- CDP-1,2-dihexadec-9-enoylglycerol + Glycerol 3-phosphate -> CMP + H+ + Phosphatidylglycerophosphate (dihexadec-9-enoyl, n-C16:1) in the cytosol. Phosphatidylglycerol synthase (n-C16:1) (EC 2.7.8.5), encoded by WP_001160187.1 or A1YI_RS13830 or A1YI_RS11145.
- H2O + Phosphatidylglycerophosphate (dihexadec-9-enoyl, n-C16:1) -> Phosphatidylglycerol (dihexadec-9-enoyl, n-C16:1) + phosphate in the cytosol. phosphatidylglycerol phosphate phosphatase (n-C16:1) (EC 3.1.3.27), encoded by (A1YI_RS19550 or WP_000154044.1) or (A1YI_RS14480 or WP_001256538.1).
- CDP-1,2-dihexadec-9-enoylglycerol + L-serine -> CMP + H+ + phosphatidylserine (dihexadec-9-enoyl, n-C16:1) in the cytosol. Phosphatidylserine syntase (n-C16:1) (EC 2.7.8.8), encoded by A1YI_RS07275.
- H+ + phosphatidylserine (dihexadec-9-enoyl, n-C16:1) -> CO2 + phosphatidylethanolamine (dihexadec-9enoyl, n-C16:1) in the cytosol. Phosphatidylserine decarboxylase (n-C16:1) (EC 4.1.1.65), encoded by A1YI_RS22760.
- 1-hexadec-9-enoyl-sn-glycerol 3-phosphate + H2O -> Glycerol 3-phosphate + H+ + Hexadecenoate (n-C16:1) in the cytosol. Lysophospholipase L1 (2-acylglycerophosphotidate, n-C16:1) (EC 3.1.1.5), encoded by A1YI_RS00745 or WP_000487654.1.
- Glycerol 3-phosphate + Octadecanoyl-ACP (n-C18:0ACP) -> 1-octadecanoyl-sn-glycerol 3-phosphate + acyl carrier protein in the cytosol. glycerol-3-phosphate acyltransferase (C18:0) (EC 2.3.1.15), encoded by (A1YI_RS23635 or WP_001272796.1) or (A1YI_RS04655 and A1YI_RS16025).
- 1-octadecanoyl-sn-glycerol 3-phosphate + Stearoyl-CoA (n-C18:0CoA) -> CoA + 1,2-dioctadecanoyl-sn-glycerol 3-phosphate in the cytosol. stearoyl-1-acylglycerol-3-phosphate O-acyltransferase (EC 2.3.1.51), encoded by WP_000965712.1 or A1YI_RS04870.
- CTP + H+ + 1,2-dioctadecanoyl-sn-glycerol 3-phosphate -> CDP-1,2-dioctadecanoylglycerol + Diphosphate in the cytosol. CDP-diacylglycerol synthetase (n-C18:0) (EC 2.7.7.41), encoded by WP_000922446.1 or A1YI_RS20750 or A1YI_RS13825.
- CDP-1,2-dioctadecanoylglycerol + H2O -> CMP + 2 H+ + 1,2-dioctadecanoyl-sn-glycerol 3-phosphate in the cytosol. CDP-Diacylglycerol pyrophostatase (n-C18:0) (EC 3.6.1.26), encoded by A1YI_RS00290 or WP_001326656.1.
- CDP-1,2-dioctadecanoylglycerol + Glycerol 3-phosphate -> CMP + H+ + Phosphatidylglycerophosphate (dioctadecanoyl, n-C18:0) in the cytosol. Phosphatidylglycerol synthase (n-C18:0) (EC 2.7.8.5), encoded by WP_001160187.1 or A1YI_RS13830 or A1YI_RS11145.
- H2O + Phosphatidylglycerophosphate (dioctadecanoyl, n-C18:0) -> Phosphatidylglycerol (dioctadecanoyl, n-C18:0) + phosphate in the cytosol. phosphatidylglycerol phosphate phosphatase (n-C18:0) (EC 3.1.3.27), encoded by (A1YI_RS19550 or WP_000154044.1) or (WP_001256538.1 or A1YI_RS14480).
- CDP-1,2-dioctadecanoylglycerol + L-serine -> CMP + H+ + phosphatidylserine (dioctadecanoyl, n-C18:0) in the cytosol. Phosphatidylserine syntase (n-C18:0) (EC 2.7.8.8), encoded by A1YI_RS07275.
- H+ + phosphatidylserine (dioctadecanoyl, n-C18:0) -> CO2 + phosphatidylethanolamine (dioctadecanoyl, n-C18:0) in the cytosol. Phosphatidylserine decarboxylase (n-C18:0) (EC 4.1.1.65), encoded by A1YI_RS22760.
- 1-octadecanoyl-sn-glycerol 3-phosphate + Octadecanoyl-ACP (n-C18:0ACP) -> acyl carrier protein + 1,2-dioctadecanoyl-sn-glycerol 3-phosphate in the cytosol. 1-octadecanoyl-sn-glycerol 3-phosphate O-acyltransferase (n-C18:0) (EC 2.3.1.51), encoded by WP_000965712.1 or A1YI_RS04870.
- 1-octadecanoyl-sn-glycerol 3-phosphate + H2O -> Glycerol 3-phosphate + H+ + octadecanoate (n-C18:0) in the cytosol. Lysophospholipase L1 (2-acylglycerophosphotidate, n-C18:0) (EC 3.1.1.5), encoded by WP_000487654.1 or A1YI_RS00745.
- Glycerol 3-phosphate + cis-octadec-11-enoyl-[acyl-carrier protein] (n-C18:1) -> 1-octadec-11-enoyl-sn-glycerol 3-phosphate + acyl carrier protein in the cytosol. glycerol-3-phosphate acyltransferase (C18:1) (EC 2.3.1.15), encoded by (A1YI_RS23635 or WP_001272796.1) or (A1YI_RS04655 and A1YI_RS16025).
- 1-octadec-11-enoyl-sn-glycerol 3-phosphate + cis-octadec-11-enoyl-[acyl-carrier protein] (n-C18:1) -> acyl carrier protein + 1,2-dioctadec-11-enoyl-sn-glycerol 3-phosphate in the cytosol. 1-octadec-7-enoyl-sn-glycerol 3-phosphate O-acyltransferase (n-C18:1) (EC 2.3.1.51), encoded by A1YI_RS04870 or WP_000965712.1.
- CTP + H+ + 1,2-dioctadec-11-enoyl-sn-glycerol 3-phosphate -> CDP-1,2-dioctadec-11-enoylglycerol + Diphosphate in the cytosol. CDP-diacylglycerol synthetase (n-C18:1) (EC 2.7.7.41), encoded by WP_000922446.1 or A1YI_RS20750 or A1YI_RS13825.
- CDP-1,2-dioctadec-11-enoylglycerol + H2O -> CMP + 2 H+ + 1,2-dioctadec-11-enoyl-sn-glycerol 3-phosphate in the cytosol. CDP-Diacylglycerol pyrophostatase (n-C18:1) (EC 3.6.1.26), encoded by A1YI_RS00290 or WP_001326656.1.
- CDP-1,2-dioctadec-11-enoylglycerol + Glycerol 3-phosphate -> CMP + H+ + Phosphatidylglycerophosphate (dioctadec-11-enoyl, n-C18:1) in the cytosol. Phosphatidylglycerol synthase (n-C18:1) (EC 2.7.8.5), encoded by WP_001160187.1 or A1YI_RS13830 or A1YI_RS11145.
- H2O + Phosphatidylglycerophosphate (dioctadec-11-enoyl, n-C18:1) -> Phosphatidylglycerol (dioctadec-11-enoyl, n-C18:1) + phosphate in the cytosol. phosphatidylglycerol phosphate phosphatase (n-C18:1) (EC 3.1.3.27), encoded by (WP_000154044.1 or A1YI_RS19550) or (WP_001256538.1 or A1YI_RS14480).
- CDP-1,2-dioctadec-11-enoylglycerol + L-serine -> CMP + H+ + phosphatidylserine (dioctadec-11-enoyl, n-C18:1) in the cytosol. Phosphatidylserine syntase (n-C18:1) (EC 2.7.8.8), encoded by A1YI_RS07275.
- H+ + phosphatidylserine (dioctadec-11-enoyl, n-C18:1) -> CO2 + phosphatidylethanolamine (dioctadec-11-enoyl, n-C18:1) in the cytosol. Phosphatidylserine decarboxylase (n-C18:1) (EC 4.1.1.65), encoded by A1YI_RS22760.
- 1-octadec-11-enoyl-sn-glycerol 3-phosphate + H2O -> Glycerol 3-phosphate + H+ + octadecenoate (n-C18:1) in the cytosol. Lysophospholipase L1 (2-acylglycerophosphotidate, n-C18:1) (EC 3.1.1.5), encoded by A1YI_RS00745 or WP_000487654.1.
- fa4coa,Anteiso-C15:0 CoA Anteisopentadecanoyl-CoA + Glycerol 3-phosphate + H+ -> 1-anteisopentadecanoyl-sn-glycerol 3-phosphate (12-methyl-tetradecanoyl, anteiso-C15) + CoA in the cytosol. anteisopentadecanoyl-glycerol-3-phosphate O-acyltransferase (EC 2.3.1.15), encoded by (WP_001272796.1 or A1YI_RS23635) or (A1YI_RS04655 and A1YI_RS16025).
- 1-anteisopentadecanoyl-sn-glycerol 3-phosphate (12-methyl-tetradecanoyl, anteiso-C15) + fa4coa,Anteiso-C15:0 CoA Anteisopentadecanoyl-CoA -> CoA + H+ + 1,2-dianteisopentadecanoyl-sn-glycerol 3-phosphate (12-methyl-tetradecanoyl, anteiso-C15) in the cytosol. anteisopentadecanoyl-1-acylglycerol-3-phosphate O-acyltransferase (EC 2.3.1.51), encoded by A1YI_RS04870 or WP_000965712.1.
- CTP + H+ + 1,2-dianteisopentadecanoyl-sn-glycerol 3-phosphate (12-methyl-tetradecanoyl, anteiso-C15) -> CDP-1,2-dianteisopentadecanoylglycerol (12-methyl-tetradecanoyl, anteiso-C15) + Diphosphate in the cytosol. anteisopentadecanoyl-phosphatidate cytidylyltransferase (EC 2.7.7.41), encoded by A1YI_RS13825 or A1YI_RS20750 or WP_000922446.1.
- CDP-1,2-dianteisopentadecanoylglycerol (12-methyl-tetradecanoyl, anteiso-C15) + Glycerol 3-phosphate -> CMP + H+ + Phosphatidylglycerophosphate (12-methyl-tetradecanoyl, anteiso-C15) in the cytosol. anteisopentadecanoyl-CDPdiacylglycerolsn-glycerol-3-phosphate 3-phosphatidyltransferase (EC 2.7.8.5), encoded by A1YI_RS11145 or A1YI_RS13830 or WP_001160187.1.
- H2O + Phosphatidylglycerophosphate (12-methyl-tetradecanoyl, anteiso-C15) -> Phosphatidylglycerol (12-methyl-tetradecanoyl, anteiso-C15) + phosphate in the cytosol. anteisopentadecanoyl-Phosphatidylglycerophosphate phosphohydrolase (EC 3.1.3.27), encoded by (A1YI_RS19550 or WP_000154044.1) or (A1YI_RS14480 or WP_001256538.1).
- CDP-1,2-dianteisopentadecanoylglycerol (12-methyl-tetradecanoyl, anteiso-C15) + L-serine -> CMP + H+ + Phosphatidylserine (12-methyl-tetradecanoyl, anteiso-C15) in the cytosol. anteisopentadecanoyl-CDPdiacylglycerol-serine O-phosphatidyltransferase (EC 2.7.8.8), encoded by A1YI_RS07275.
- H+ + Phosphatidylserine (12-methyl-tetradecanoyl, anteiso-C15) -> CO2 + Phosphatidylethanolamine (12-methyl-tetradecanoyl, anteiso-C15) in the cytosol. anteisopentadecanoyl-phosphatidylserine decarboxylase (EC 4.1.1.65), encoded by A1YI_RS22760.
- fa12coa,Anteiso-C17:0 CoA Anteisoheptadecanoyl-CoA + Glycerol 3-phosphate -> 1-anteisoheptadecanoyl-sn-glycerol 3-phosphate (14-methyl-hexadecanoyl, anteiso-C17) + CoA in the cytosol. anteisoheptadecanoyl-glycerol-3-phosphate O-acyltransferase (EC 2.3.1.15), encoded by (A1YI_RS23635 or WP_001272796.1) or (A1YI_RS04655 and A1YI_RS16025).
- 1-anteisoheptadecanoyl-sn-glycerol 3-phosphate (14-methyl-hexadecanoyl, anteiso-C17) + fa12coa,Anteiso-C17:0 CoA Anteisoheptadecanoyl-CoA -> CoA + 1,2-dianteisoheptadecanoyl-sn-glycerol 3-phosphate (14-methyl-hexadecanoyl, anteiso-C17) in the cytosol. anteisoheptadecanoyl-1-acylglycerol-3-phosphate O-acyltransferase (EC 2.3.1.51), encoded by WP_000965712.1 or A1YI_RS04870.
- CTP + H+ + 1,2-dianteisoheptadecanoyl-sn-glycerol 3-phosphate (14-methyl-hexadecanoyl, anteiso-C17) -> CDP-1,2-dianteisoheptadecanoylglycerol (14-methyl-hexadecanoyl, anteiso-C17) + Diphosphate in the cytosol. anteisoheptadecanoyl-phosphatidate cytidylyltransferase (EC 2.7.7.41), encoded by A1YI_RS13825 or A1YI_RS20750 or WP_000922446.1.
- CDP-1,2-dianteisoheptadecanoylglycerol (14-methyl-hexadecanoyl, anteiso-C17) + Glycerol 3-phosphate -> CMP + H+ + Phosphatidylglycerophosphate (14-methyl-hexadecanoyl, anteiso-C17) in the cytosol. anteisoheptadecanoyl-CDPdiacylglycerolsn-glycerol-3-phosphate 3-phosphatidyltransferase (EC 2.7.8.5), encoded by A1YI_RS11145 or WP_001160187.1 or A1YI_RS13830.
- H2O + Phosphatidylglycerophosphate (14-methyl-hexadecanoyl, anteiso-C17) -> Phosphatidylglycerol (14-methyl-hexadecanoyl, anteiso-C17) + phosphate in the cytosol. anteisoheptadecanoyl-Phosphatidylglycerophosphate phosphohydrolase (EC 3.1.3.27), encoded by (WP_000154044.1 or A1YI_RS19550) or (A1YI_RS14480 or WP_001256538.1).
- CDP-1,2-dianteisoheptadecanoylglycerol (14-methyl-hexadecanoyl, anteiso-C17) + L-serine -> CMP + H+ + Phosphatidylserine (14-methyl-hexadecanoyl, anteiso-C17) in the cytosol. anteisoheptadecanoyl-CDPdiacylglycerol-serine O-phosphatidyltransferase (EC 2.7.8.8), encoded by A1YI_RS07275.